Generated by homology with MetaCyc database (JunGeng/Microbiota-D3): fatty acid biosynthesis initiation I
Organism: Parabacteroides distasonis ATCC 8503
3 reactions and 6 genes.

1. acetyl-CoA carboxyltransferase;acetyl-CoA carboxylase;acetyl-CoA carboxytransferase;acetyl/propionyl-coa carboxylase alpha chain;Biotin carboxylase;acetyl CoA carboxytransferase (RXN0-5055), EC 2.1.3.15
   acetyl-CoA + a [BCCP dimer]-N6-carboxybiotinyl-L-lysine -> malonyl-CoA + a [BCCP dimer]-N6-biotinyl-L-lysine  (system)
   Genes: FQN59_RS00880 [WP_005857693.1]

2. malonyl CoA-acyl carrier protein transacylase;[acyl-carrier-protein] S-malonyltransferase;[acp] S-malonyltransferase;malonyl-CoA:ACP transacylase;[acyl-carrier protein] S-malonyltransferase;malonyl CoA-acyl carrier protein transacylase, mitochondrial;malonyl-CoA:[acyl-carrier protein] S-malonyltransferase (MALONYL-COA-ACP-TRANSACYL-RXN), EC 2.3.1.86, 2.3.1.85, 2.3.1.39
   Acyl carrier protein + malonyl-CoA -> CoA + Malonyl-acyl-carrierprotein-  (system)
   Genes: WP_005858261.1

3. acetoacyl-[acp] synthase;beta-ketoacyl-ACP synthase;beta-ketoacyl-[acp] synthase;beta-ketoacyl-[acyl-carrier-protein] synthase (2.3.1.180-RXN), EC 2.3.1.180
   acetyl-CoA + Malonyl-acyl-carrierprotein- + H+ -> Acetoacetyl-ACP + CO2 + CoA  (system)
   Genes: WP_005855976.1 or WP_008779906.1 or WP_011966065.1 or WP_012056108.1

Genes: FQN59_RS00880, WP_005858261.1, WP_005855976.1, WP_008779906.1, WP_011966065.1, WP_012056108.1